One subsystem of F_nucleatum_subsp_nucleatum (behzadk/ParaGEM), a genome-scale metabolic model of an organism or community that the file does not name: 20 reactions and 18 genes.
The model file names no subsystems; reactions are grouped by the subsystem or pathway that their identifiers have in BiGG, VMH, KEGG or MetaCyc, so a group may be only a fragment of its pathway.

1. Adenylosuccinate synthase, EC 6.3.4.4
   L-Aspartate + GTP + IMP → N6-(1,2-Dicarboxyethyl)-AMP + GDP + 2 H+ + Phosphate  (cytosol)
   Genes: AAL93720_1

2. Adenylsuccinate lyase, EC 4.3.2.2
   N6-(1,2-Dicarboxyethyl)-AMP ⇌ AMP + Fumarate  (cytosol)
   Genes: AAL94571_1

3. Adenylosuccinate lyase, EC 4.3.2.2
   (S)-2-[5-Amino-1-(5-phospho-D-ribosyl)imidazole-4-carboxamido]succinate ⇌ 5-Amino-1-(5-Phospho-D-ribosyl)imidazole-4-carboxamide + Fumarate  (cytosol)
   Genes: AAL94571_1

4. Phosphoribosylaminoimidazolecarboxamide formyltransferase, EC 2.1.2.3
   10-Formyltetrahydrofolate + 5-Amino-1-(5-Phospho-D-ribosyl)imidazole-4-carboxamide ⇌ 5-Formamido-1-(5-phospho-D-ribosyl)imidazole-4-carboxamide + 5,6,7,8-Tetrahydrofolate  (cytosol)
   Genes: AAL95178_1

5. IMP cyclohydrolase, EC 3.5.4.10
   H2O + IMP ⇌ 5-Formamido-1-(5-phospho-D-ribosyl)imidazole-4-carboxamide  (cytosol)
   Genes: AAL95178_1

6. Phosphoribosylglycinamide formyltransferase, EC 2.1.2.2
   10-Formyltetrahydrofolate + N1-(5-Phospho-D-ribosyl)glycinamide ⇌ N2-Formyl-N1-(5-phospho-D-ribosyl)glycinamide + H+ + 5,6,7,8-Tetrahydrofolate  (cytosol)
   Genes: AAL95181_1

7. Phosphoribosylformylglycinamidine synthase, EC 6.3.5.3
   ATP + N2-Formyl-N1-(5-phospho-D-ribosyl)glycinamide + L-Glutamine + H2O → ADP + 2-(Formamido)-N1-(5-phospho-D-ribosyl)acetamidine + L-Glutamate + H+ + Phosphate  (cytosol)
   Genes: AAL95186_1

8. Phosphoribosylaminoimidazole synthase, EC 6.3.3.1
   ATP + 2-(Formamido)-N1-(5-phospho-D-ribosyl)acetamidine → ADP + 5-amino-1-(5-phospho-D-ribosyl)imidazole + 2 H+ + Phosphate  (cytosol)
   Genes: AAL95182_1

9. Aspartate carbamoyltransferase, EC 2.1.3.2
   L-Aspartate + Carbamoyl phosphate → N-Carbamoyl-L-aspartate + H+ + Phosphate  (cytosol)
   Genes: AAL94622_1

10. Dihydroorotase, EC 3.5.2.3
   (S)-Dihydroorotate + H2O ⇌ N-Carbamoyl-L-aspartate + H+  (cytosol)
   Genes: AAL94623_1

11. Dihydoorotic acid dehydrogenase  irreversible, EC 1.3.99.11
   (S)-Dihydroorotate + O2 → Hydrogen peroxide + Orotate  (cytosol)
   Genes: AAL94626_1 and AAL94627_1

12. Orotate phosphoribosyltransferase, EC 2.4.2.10
   Orotidine 5'-phosphate + Diphosphate ⇌ Orotate + 5-Phospho-alpha-D-ribose 1-diphosphate  (cytosol)
   Genes: AAL94630_1

13. Glutamine phosphoribosyldiphosphate amidotransferase, EC 2.4.2.14
   L-Glutamine + H2O + 5-Phospho-alpha-D-ribose 1-diphosphate → L-Glutamate + Diphosphate + 5-Phospho-beta-D-ribosylamine  (cytosol)
   Genes: AAL95183_1

14. Phosphoribosylglycinamide synthase, EC 6.3.4.13
   ATP + Glycine + 5-Phospho-beta-D-ribosylamine ⇌ ADP + N1-(5-Phospho-D-ribosyl)glycinamide + H+ + Phosphate  (cytosol)
   Genes: AAL95177_1

15. IMP dehydrogenase, EC 1.1.1.205
   H2O + IMP + NAD+ → H+ + NADH + Xanthosine 5'-phosphate  (cytosol)
   Genes: AAL95427_1

16. GMP synthase, EC 6.3.5.2
   ATP + Ammonium + Xanthosine 5'-phosphate → AMP + GMP + 2 H+ + Diphosphate  (cytosol)
   Genes: AAL95637_1

17. Guanylate kinase  GMPdATP, EC 2.7.4.8
   DATP + GMP ⇌ DADP + GDP  (cytosol)
   Genes: AAL94118_1

18. GMP synthase, EC 6.3.5.2
   ATP + L-Glutamine + H2O + Xanthosine 5'-phosphate → AMP + L-Glutamate + GMP + 2 H+ + Diphosphate  (cytosol)
   Genes: AAL95637_1

19. Orotidine-5'-phosphate decarboxylase, EC 4.1.1.23
   H+ + Orotidine 5'-phosphate → CO2 + UMP  (cytosol)
   Genes: AAL94629_1

20. Phosphoribosylaminoimidazolesuccinocarboxamide synthase, EC 6.3.2.6
   5-amino-1-(5-phospho-D-ribosyl)imidazole-4-carboxylate + L-Aspartate + ATP → (S)-2-[5-Amino-1-(5-phospho-D-ribosyl)imidazole-4-carboxamido]succinate + ADP + H+ + Phosphate  (cytosol)
   Genes: AAL95184_1

Subsystem: Purine and Pyrimidine Biosynthesis